One subsystem of KBase model GCF_000011645.1, a genome-scale metabolic model of Bacillus licheniformis DSM 13 = ATCC 14580: 4 reactions and 4 genes.
The model file names no subsystems; reactions are grouped by the subsystem or pathway that their identifiers have in BiGG, VMH, KEGG or MetaCyc, so a group may be only a fragment of its pathway.

reaction | equation | compartment | EC | gene rule | PMID
2-phenylacetamide amidohydrolase | H2O + H+ + 2-Phenylacetamide <-> NH3 + PACT | cytosol | 3.5.1.4 | TRNA_RS29020 | -
acetaldehyde:NAD+ oxidoreductase (CoA-acetylating) | NAD + CoA + Acetaldehyde <-> NADH + Acetyl-CoA + H+ | cytosol | 1.2.1.10 | TRNA_RS42610 | -
(S)-3-hydroxyacyl-CoA:NAD+ oxidoreductase | NAD + 4 H+ + (3S)-3-Hydroxyadipyl-CoA <-> NADH + 3-Oxoadipyl-CoA | cytosol | 1.1.1.157, 1.1.1.35 | TRNA_RS38580 | -
L-Phenylalanine:2-oxoglutarate aminotransferase | 2-Oxoglutarate + L-Phenylalanine <-> L-Glutamate + Phenylpyruvate | cytosol | 2.6.1.1, 2.6.1.5, 2.6.1.57 | TRNA_RS33405 | -

Subsystem: Phenylalanine metabolism